One subsystem of KBase model GCF_000565175.1, a genome-scale metabolic model of Spiroplasma culicicola AES-1: 3 reactions.
The model file names no subsystems; reactions are grouped by the subsystem or pathway that their identifiers have in BiGG, VMH, KEGG or MetaCyc, so a group may be only a fragment of its pathway.

1. 2-hydroxymuconate-semialdehyde formylhydrolase, EC 3.7.1.9
   Formate + H+ + Oxopent-4-enoate → H2O + 2-Hydroxymuconic semialdehyde  (cytosol)

2. Catechol:oxygen 2,3-oxidoreductase(decyclizing), EC 1.13.11.2
   H+ + 2-Hydroxymuconic semialdehyde → O2 + Catechol  (cytosol)

3. 4-hydroxybenzoate,NADH:oxygen oxidoreductase (3-hydroxylating), EC 1.14.13.33
   H2O + NAD + Protocatechuate → NADH + O2 + H+ + 4-Hydroxybenzoate  (cytosol)

Subsystem: Benzoate degradation